adenine salvage in an organism or community that the file does not name
Subsystem of C_acetobutylicum (DriesClose/Validation-PaRMMoSaHN), a genome-scale metabolic model of an organism or community that the file does not name. It holds 10 reactions and 5 genes.

- H2O + H+ + Adenine → NH3 + HYXN in the cytosol. Adenine aminohydrolase (EC 3.5.4.2), encoded by BCPNCO_04695 or BCPNCO_15355.
- PRPP + HYXN → PPi + H+ + IMP in the cytosol. IMP:diphosphate phospho-D-ribosyltransferase (EC 2.4.2.8), encoded by BCPNCO_16360.
- PRPP + Adenine → PPi + H+ + AMP in the cytosol. AMP:diphosphate phospho-D-ribosyltransferase (EC 2.4.2.7), encoded by BCPNCO_11640 or BCPNCO_16360.
- PRPP + Guanine → PPi + H+ + GMP in the cytosol. GMP:diphosphate 5-phospho-alpha-D-ribosyltransferase (EC 2.4.2.7), encoded by BCPNCO_04625 or BCPNCO_11640 or BCPNCO_16360.
- PRPP + XAN → PPi + H+ + XMP in the cytosol. XMP:pyrophosphate phosphoribosyltransferase (EC 2.4.2.22), encoded by BCPNCO_04625 or BCPNCO_16360.
- PRPP + 5-Amino-4-imidazolecarboxyamide → PPi + H+ + AICAR in the cytosol. 1-(5'-Phosphoribosyl)-5-amino-4-imidazolecarboxamide:pyrophosphate phosphoribosyltransferase (EC 2.4.2.7), encoded by BCPNCO_11640.
- PPi + H+ + AICAR ⇌ PRPP + C04051 in the cytosol. adenine phosphoribosyltransferase (EC 2.4.2.7), encoded by BCPNCO_11640.
- PRPP + Mercaptopurine ⇌ PPi + 6-Thioinosine 5'-monophosphate in the cytosol. 6-thioinosine 5'-monophosphate:diphosphate phospho-D-ribosyltransferase (EC 2.4.2.8), encoded by BCPNCO_16360.
- PRPP + 6-Methylmercaptopurine → PPi + 6-Methylthioinosine-5'-monophosphate in the cytosol. 6-methylthiopurine 5'-monophosphate ribonucleotide:diphosphate phospho-D-ribosyltransferase (EC 2.4.2.8), encoded by BCPNCO_16360.
- PRPP + Thioguanine ⇌ PPi + 6-Thioguanosine monophosphate in the cytosol. 6-thioguanosine monophosphate:diphosphate phospho-D-ribosyltransferase (EC 2.4.2.8), encoded by BCPNCO_16360.

Genes: BCPNCO_11640, BCPNCO_16360, BCPNCO_04625, BCPNCO_04695, BCPNCO_15355